Pyrimidine catabolism in Acinetobacter baumannii ZWS1219
Subsystem of AGORA2 Acinetobacter baumannii ZWS1219, a genome-scale metabolic model of Acinetobacter baumannii ZWS1219, version 2.01. It holds 8 reactions and 5 genes.

1. DUTP Diphosphatase, EC 3.6.1.-, 3.6.1.23, 3.6.1.9
   dUTP + H2O → dUMP + H+ + Diphosphate  (cytosol)
   Genes: B837_RS23850
   Rhea 10251; KEGG R02100; MetaNetX MNXR97822

2. 5-Nucleotidase (dUMP), EC 3.1.3.5, 3.1.3.89
   dUMP + H2O → Deoxyuridine + phosphate  (cytosol)
   Genes: B837_RS28860 or (B837_RS32260 or B837_RS29125)
   Rhea 29358; KEGG R02102; MetaNetX MNXR102028

3. 5-Nucleotidase (dCMP), EC 3.1.3.5, 3.1.3.89
   dCMP + H2O → Deoxycytidine + phosphate  (cytosol)
   Genes: B837_RS28860
   Rhea 29366; KEGG R01664; MetaNetX MNXR102033

4. 5-Nucleotidase (CMP), EC 3.1.3.5, 3.1.3.91
   CMP + H2O → Cytidine + phosphate  (cytosol)
   Genes: B837_RS28860
   Rhea 29370; KEGG R00511; MetaNetX MNXR102034

5. pyrimidine nucleoside phosphorylase cytosine, EC 2.4.2.2
   cytosine + alpha-D-Ribose 1-phosphate ⇌ Cytidine + phosphate  (cytosol)
   MetaNetX MNXR4547

6. 5-Nucleotidase (dTMP), EC 3.1.3.35, 3.1.3.5, 3.1.3.89
   dTMP + H2O → phosphate + Thymidine  (cytosol)
   Genes: B837_RS28860
   Rhea 11083; KEGG R01569; MetaNetX MNXR102035

7. P1,P4-Bis(5-nucleosyl)-tetraphosphate nucleotidohydrolase, EC 3.6.1.17
   H2O + P1,P4-Bis(5-uridyl) tetraphosphate; UppppU ⇌ 2 H+ + UMP + UTP  (cytosol)
   Genes: B837_RS28400
   MetaNetX MNXR73713

8. 5-Nucleotidase (UMP), EC 3.1.3.5
   H2O + UMP → phosphate + Uridine  (cytosol)
   Genes: B837_RS28860
   Rhea 29362; KEGG R00963; MetaNetX MNXR102032

Genes: B837_RS23850, B837_RS28860, B837_RS32260, B837_RS29125, B837_RS28400